C_symbiosum (DriesClose/Validation-PaRMMoSaHN): phosphopantothenate biosynthesis I
Organism: an organism or community that the file does not name
5 reactions and 2 genes.

1. 2-dehydropantoate formaldehyde-lyase (3-methyl-2-oxobutanoate-forming) (rxn00905_c0), EC 2.1.2.11
   Formaldehyde + 3-Methyl-2-oxobutanoate → 2-Dehydropantoate  (cytosol)
   Genes: NOEMGP_09015

2. 5,10-Methylenetetrahydrofolate:3-methyl-2-oxobutanoate hydroxymethyltransferase (rxn00912_c0), EC 2.1.2.11
   H2O + 5-10-Methylenetetrahydrofolate + 3-Methyl-2-oxobutanoate ⇌ Tetrahydrofolate + 2-Dehydropantoate  (cytosol)
   Genes: NOEMGP_09015

3. ATP:pantothenate 4'-phosphotransferase (rxn02128_c0), EC 2.7.1.33
   ATP + Pantetheine → H+ + ADP + Phosphopantetheine  (cytosol)
   Genes: NOEMGP_05030

4. ATP:pantothenate 4'-phosphotransferase (rxn03047_c0), EC 2.7.1.33
   ATP + N-Pantothenoylcysteine → H+ + ADP + (R)-4'-Phosphopantothenoyl-L-cysteine  (cytosol)
   Genes: NOEMGP_05030

5. ATP:pantothenate 4'-phosphotransferase (rxn12510_c0), EC 2.7.1.33
   ATP + PAN → H+ + ADP + 4-phosphopantothenate  (cytosol)
   Genes: NOEMGP_05030

Genes: NOEMGP_09015, NOEMGP_05030